indole-3-acetate biosynthesis II in an organism or community that the file does not name
Subsystem of Leptolyngbya_sp.O-77 (paromita98/RECONSTRUCTION-OF-GENOME-SCALE-METABOLIC-MODEL), a genome-scale metabolic model of an organism or community that the file does not name. It holds 17 reactions and 4 genes.

reaction | equation | compartment | EC | gene rule | PMID
rxn00231_c0: Acetamide amidohydrolase | H2O + Acetamide -> NH3 + Acetate | cytosol | 3.5.1.4 | NZ_AP017367_1_3288900_3287500 or NZ_AP017367_1_4906422_4904968 | -
rxn00483_c0: L-Tryptophan:2-oxoglutarate aminotransferase | 2-Oxoglutarate + L-Tryptophan <-> L-Glutamate + Indolepyruvate | cytosol | 2.6.1.1, 2.6.1.57, 2.6.1.27 | NZ_AP017367_1_1030362_1029211 | -
rxn01947_c0: 5-Hydroxy-L-tryptophan:2-oxoglutarate aminotransferase | 2-Oxoglutarate + 5-Hydroxy-L-tryptophan <-> L-Glutamate + 5-Hydroxyindolepyruvate | cytosol | 2.6.1.1, 2.6.1.57, 2.6.1.27 | NZ_AP017367_1_1030362_1029211 | -
rxn01377_c0: gamma-Amino-gamma-cyanobutanoate aminohydrolase | 2 H2O + H+ + 4-Amino-4-cyanobutanoic acid -> NH3 + L-Glutamate | cytosol | 3.5.5.1 | NZ_AP017367_1_3410912_3411808 | -
rxn01843_c0: 2-phenylacetamide amidohydrolase | H2O + H+ + 2-Phenylacetamide -> NH3 + PACT | cytosol | 3.5.1.4 | NZ_AP017367_1_3288900_3287500 or NZ_AP017367_1_4906422_4904968 | -
rxn02219_c0: 3-Indoleacetonitrile aminohydrolase | 2 H2O + 3-Indoleacetonitrile -> NH3 + Indoleacetate | cytosol | 3.5.5.1 | NZ_AP017367_1_3410912_3411808 | -
rxn02222_c0: Indole-3-acetamide amidohydrolase | H2O + Indole-3-acetamide -> NH3 + Indoleacetate | cytosol | 3.5.1.4 | NZ_AP017367_1_3288900_3287500 or NZ_AP017367_1_4906422_4904968 | -
rxn02275_c0: 4-Guanidinobutanamide amidohydrolase | H2O + 4-Guanidinobutanamide -> NH3 + 4-Guanidinobutanoate | cytosol | 3.5.1.4 | NZ_AP017367_1_3288900_3287500 or NZ_AP017367_1_4906422_4904968 | -
rxn02525_c0: alpha-Aminopropiononitrile aminohydrolase | 2 H2O + H+ + alpha-Aminopropiononitrile <-> NH3 + Alanine | cytosol | 3.5.5.1 | NZ_AP017367_1_3410912_3411808 | -
rxn03839_c0: AMID5 | H2O + Acrylamide -> NH3 + Acrylate | cytosol | 3.5.1.4 | NZ_AP017367_1_3288900_3287500 or NZ_AP017367_1_4906422_4904968 | -
rxn03869_c0: Acylamide aminohydrolase | H2O + Benzamide -> NH3 + Benzoate | cytosol | 3.5.1.4 | NZ_AP017367_1_3288900_3287500 or NZ_AP017367_1_4906422_4904968 | -
rxn03870_c0: Nitrile aminohydrolase | 2 H2O + Cyanobenzene -> NH3 + Benzoate | cytosol | 3.5.5.1 | NZ_AP017367_1_3410912_3411808 | -
rxn06522_c0: Monocarboxylic acid amide amidohydrolase | H2O + Monocarboxylic acid amide -> NH3 + Carboxylic acid | cytosol | 3.5.1.4 | NZ_AP017367_1_3288900_3287500 or NZ_AP017367_1_4906422_4904968 | -
rxn07645_c0: phenylacetonitrile aminohydrolase | 2 H2O + H+ + Benzyl cyanide -> NH3 + PACT | cytosol | 3.5.5.1 | NZ_AP017367_1_3410912_3411808 | -
rxn09519_c0: alpha-Aminopropiononitrile aminohydrolase | 2 H2O + H+ + alpha-Aminopropiononitrile <-> NH3 + L-Alanine | cytosol | 3.5.5.1 | NZ_AP017367_1_3410912_3411808 | -
rxn15274_c0: gamma-Amino-gamma-cyanobutanoate aminohydrolase | 2 H2O + H+ + 4-Amino-4-cyanobutanoic acid <-> NH3 + D-Glutamate | cytosol | 3.5.5.1 | NZ_AP017367_1_3410912_3411808 | -
rxn15410_c0: alpha-Aminopropiononitrile aminohydrolase | 2 H2O + H+ + alpha-Aminopropiononitrile <-> NH3 + D-Alanine | cytosol | 3.5.5.1 | NZ_AP017367_1_3410912_3411808 | -